Glycolysis / Gluconeogenesis in an organism or community that the file does not name
Subsystem of Model Exported from COBRA Toolbox (emilpaulitz/PCM), a genome-scale metabolic model of an organism or community that the file does not name. It holds 13 reactions and 12 genes.

reaction | equation | compartment | EC | gene rule | PMID
2-phospho-D-glycerate hydro-lyase (phosphoenolpyruvate-forming) | 2-Phosphoglycerate <=> H2O, water + Phosphoenolpyruvate | chloroplast | 4.2.1.11 | ATSah_0_1G66110 | -
acetaldehyde:NAD+ oxidoreductase | H2O, water + NAD+ + Acetaldehyde => NADH + Acetate + 2 H+, proton | chloroplast | 1.2.1.3, 1.2.1.5 | At4g34240 | -
pyruvate:pyruvate acetaldehydetransferase (decarboxylating); | 2 Pyruvate + H+, proton => CO2, carbon dioxide + 2-Acetolactate | chloroplast | 2.2.1.6 | ATSah_0_3G44010 | -
ATP:D-fructose-6-phosphate 1-phosphotransferase | Adenosine 5-triphosphate + H+, proton + D-Fructose 6-phosphate => Adenosine 5-diphosphate + Fructose 1,6-bisphosphate | chloroplast | 2.7.1.11 | ATSah_0_2G23520 or ATSah_0_5G59770 | -
Pyr kinase | Adenosine 5-diphosphate + Phosphoenolpyruvate + H+, proton => Adenosine 5-triphosphate + Pyruvate | chloroplast | 2.7.1.40 | (ATSah_0_1G38900 and ATSah_0_3G32110) or (ATSah_0_3G32110 and ATSah_0_5G51280) | -
ATP:pyruvate,water phosphotransferase | H2O, water + Adenosine 5-triphosphate + Pyruvate => Orthophosphate + Adenosine 5-monophosphate + Phosphoenolpyruvate + 2 H+, proton | chloroplast | 2.7.9.2 | - | -
alpha-D-Glucose 1-phosphate 1,6-phosphomutase | 2 H+, proton + Glucose 1-phosphate <=> alpha-D-Glucose 6-phosphate | chloroplast | 5.4.2.2 | ATSah_0_5G50160 | -
acetaldehyde:NADP+ oxidoreductase | H2O, water + NADP+ + Acetaldehyde => NADPH + Acetate + 2 H+, proton | chloroplast | 1.2.1.4, 1.2.1.5 | - | -
D-glyceraldehyde 3-phosphate:NADP+ oxidoreductase | H2O, water + NADP+ + Glyceraldehyde 3-phosphate => NADPH + 2 H+, proton + 3-Phosphoglycerate | chloroplast | 1.2.1.9, 1.2.1.90 | - | -
D-phosphoglycerate 2,3-phosphomutase | 2-Phosphoglycerate <=> 3-Phosphoglycerate | chloroplast | 5.4.2.11, 5.4.2.12 | ATSah_0_1G30470 or ATSah_0_1G69920 | -
D-glyceraldehyde-3-phosphate aldose-ketose-isomerase | Glyceraldehyde 3-phosphate <=> glycerone phosphate | chloroplast | 5.3.1.1 | ATSah_0_2G22400 | -
D-glucose 1-epimerase | alpha-D-Glucose <=> beta-D-Glucose | chloroplast | 5.1.3.3 | - | -
rxn00544 | ThPP, Thiamine pyrophosphate + Acetaldehyde => 2-(alpha-Hydroxyethyl)thiamine diphosphate | chloroplast | 4.1.1.1 | - | -

Genes: ATSah_0_3G44010, ATSah_0_1G66110, ATSah_0_2G23520, ATSah_0_5G59770, ATSah_0_5G50160, ATSah_0_2G22400, ATSah_0_1G30470, ATSah_0_1G69920, ATSah_0_1G38900, ATSah_0_3G32110, ATSah_0_5G51280, At4g34240